Limonene and pinene degradation in Staphylococcus saprophyticus
Subsystem of 29385.324 (emmamglass/PATHGENN), a genome-scale metabolic model of Staphylococcus saprophyticus. It holds 6 reactions and 12 genes.
The model file names no subsystems; reactions are grouped by the subsystem or pathway that their identifiers have in BiGG, VMH, KEGG or MetaCyc, so a group may be only a fragment of its pathway.
The model names genes by KEGG entries, such as sphb:EP837_02941. These are probably homologs, not this organism's own genes.

1. limonene,NADPH:oxygen oxidoreductase, EC 1.14.13.107
   (+)-Limonene + NADPH + O2 + H+ => Limonene oxide + H2O + NADP  (cytosol)
   Genes: sphb:EP837_02941 or mid:MIP_03607 or paut:Pdca_37180 or rha:RHA1_ro09085 or sco:SCP1.240c

2. (S)-limonene,NADH:oxygen oxidoreductase, EC 1.14.13.107
   Limonene + NADH + O2 + H+ => (4S)-Limonene-1,2-epoxide + H2O + NAD  (cytosol)
   Genes: sphb:EP837_02941 or mid:MIP_03607 or paut:Pdca_37180 or rha:RHA1_ro09085 or sco:SCP1.240c

3. Limonene 1,2-Monooxygenase, EC 1.14.13.107
   NADH + O2 + H+ + (+)-Limonene => H2O + NAD + Limonene oxide  (cytosol)
   Genes: sphb:EP837_02941 or mid:MIP_03607 or paut:Pdca_37180 or rha:RHA1_ro09085 or sco:SCP1.240c

4. (S)-limonene,NADPH:oxygen oxidoreductase, EC 1.14.13.107
   NADPH + O2 + H+ + Limonene => H2O + NADP + (4S)-Limonene-1,2-epoxide  (cytosol)
   Genes: sphb:EP837_02941 or mid:MIP_03607 or paut:Pdca_37180 or rha:RHA1_ro09085 or sco:SCP1.240c

5. 4-isopropenyl-7-methyloxepan-2-one lactonohydrolase, EC 3.1.1.83
   (4S,7R)-4-Isopropenyl-7-methyl-2-oxo-oxepanone + H2O => (3S)-6-Hydroxy-3-isopropenyl-heptanoate + H+  (cytosol)
   Genes: cbw:RR42_s1723 or lmoi:VV02_08280 or seq:SZO_15360

6. Aldehyde:NAD+ oxidoreductase, EC 1.2.1.3
   Perillaldehyde + H2O + NAD <=> Perillic acid + NADH + 2 H+  (cytosol)
   Genes: sld:T261_0279 or snl:BJD96_13970 or ssp:SSP0762 or ssp:SSP0871